Pathway: Microbial metabolism in diverse environments - Thalassospira xiamenensis (part 1 of 2)
KEGG pathway txi01120
Organism: Thalassospira xiamenensis (Prokaryotes > Bacteria > Alphaproteobacteria > Thalassospira)
Derived from the reference map by orthology, which does not show that the pathway is active here.
Class: Pathway map

Ectoine biosynthesis, aspartate => ectoine (module M00033, complete in this genome)
Step 1: L-Aspartate <=> 4-Phospho-L-aspartate. ATP + L-Aspartate <=> ADP + 4-Phospho-L-aspartate (R00480, EC 2.7.2.4). Catalysed by aspartate kinase: TH3_09860, TH3_14795.
Step 2: 4-Phospho-L-aspartate <=> L-Aspartate 4-semialdehyde. L-Aspartate 4-semialdehyde + Orthophosphate + NADP+ <=> 4-Phospho-L-aspartate + NADPH + H+ (R02291, EC 1.2.1.11). Catalysed by aspartate-semialdehyde dehydrogenase: TH3_00655, TH3_01635.
Step 3: L-Aspartate 4-semialdehyde <=> L-2,4-Diaminobutanoate. L-Glutamate + L-Aspartate 4-semialdehyde <=> 2-Oxoglutarate + L-2,4-Diaminobutanoate (R06977, EC 2.6.1.76). Catalysed by diaminobutyrate-2-oxoglutarate transaminase: TH3_09850; L-2,4-diaminobutyrate transaminase: TH3_02630, TH3_12770.
Step 4: L-2,4-Diaminobutanoate <=> N(gamma)-Acetyldiaminobutyrate. L-2,4-Diaminobutanoate + Acetyl-CoA <=> N(gamma)-Acetyldiaminobutyrate + CoA (R06978, EC 2.3.1.178). Catalysed by L-2,4-diaminobutyric acid acetyltransferase: TH3_09845.
Step 5: N(gamma)-Acetyldiaminobutyrate <=> Ectoine. N(gamma)-Acetyldiaminobutyrate <=> H2O + Ectoine (R06979, EC 4.2.1.108). Catalysed by L-ectoine synthase: TH3_09855.

Pentose phosphate pathway, non-oxidative phase, fructose-6P => ribose-5P (module M00007, complete in this genome)
Step 1: D-Fructose 6-phosphate + D-Glyceraldehyde 3-phosphate <=> D-Erythrose 4-phosphate + D-Xylulose 5-phosphate (R01067, EC 2.2.1.1). Catalysed by transketolase: TH3_07090.
Step 2: D-Erythrose 4-phosphate + D-Fructose 6-phosphate <=> Sedoheptulose 7-phosphate + D-Glyceraldehyde 3-phosphate. Sedoheptulose 7-phosphate + D-Glyceraldehyde 3-phosphate <=> D-Erythrose 4-phosphate + D-Fructose 6-phosphate (R08575, EC 2.2.1.2). Catalysed by transaldolase: TH3_01390.
Step 3: Sedoheptulose 7-phosphate + D-Glyceraldehyde 3-phosphate <=> D-Ribose 5-phosphate + D-Xylulose 5-phosphate (R01641, EC 2.2.1.1). Catalysed by transketolase: TH3_07090.
Step 4: D-Xylulose 5-phosphate <=> D-Ribulose 5-phosphate. D-Ribulose 5-phosphate <=> D-Xylulose 5-phosphate (R01529, EC 5.1.3.1). Catalysed by ribulose-phosphate 3-epimerase: TH3_19180.
Step 5: D-Ribulose 5-phosphate <=> D-Ribose 5-phosphate. D-Ribose 5-phosphate <=> D-Ribulose 5-phosphate (R01056, EC 5.3.1.6). Catalysed by ribose 5-phosphate isomerase B: TH3_10025.

Denitrification, nitrate => nitrogen (module M00529, complete in this genome)
Step 1: Nitrate <=> Nitrite. Nitrite + Acceptor + H2O <=> Nitrate + Reduced acceptor (R00798, EC 1.7.99.-). Catalysed by assimilatory nitrate reductase catalytic subunit: TH3_12870; nitrate reductase (cytochrome): TH3_16495; nitrate reductase (cytochrome), electron transfer subunit: TH3_16500.
- Alternative to step 1: Nitrate => Nitrite. 2 Ferrocytochrome + Nitrate <=> 2 Ferricytochrome + Nitrite + H2O (R03071, EC 1.9.6.1). Catalysed by nitrate reductase (cytochrome): TH3_16495.
Step 2: Nitrite <=> Nitric oxide. Nitric oxide + H2O + Ferricytochrome c <=> Nitrite + Ferrocytochrome c + H+ (R00783, EC 1.7.2.1). Catalysed by nitrite reductase (NO-forming) / hydroxylamine reductase: TH3_16160. Alternatively: Nitric oxide + H2O + Oxidized azurin <=> Nitrite + Reduced azurin + H+ (R00785, EC 1.7.2.1). Catalysed by nitrite reductase (NO-forming) / hydroxylamine reductase: TH3_16160.
Step 3: Nitric oxide <=> Nitrous oxide. 2 Nitric oxide + 2 Ferrocytochrome c + 2 H+ <=> Nitrous oxide + 2 Ferricytochrome c + H2O (R00294, EC 1.7.2.5). Catalysed by nitric oxide reductase subunit C: TH3_16235; nitric oxide reductase subunit B: TH3_16230.
Step 4: Nitrous oxide <=> Nitrogen. Nitrogen + 2 Ferricytochrome c + H2O <=> Nitrous oxide + 2 Ferrocytochrome c + 2 H+ (R02804, EC 1.7.2.4). Catalysed by nitrous-oxide reductase: TH3_16285.

Entner-Doudoroff pathway, glucose-6P => glyceraldehyde-3P + pyruvate (module M00008, complete in this genome)
Step 1: beta-D-Glucose 6-phosphate <=> D-Glucono-1,5-lactone 6-phosphate. beta-D-Glucose 6-phosphate + NADP+ <=> D-Glucono-1,5-lactone 6-phosphate + NADPH + H+ (R02736, EC 1.1.1.363, 1.1.1.49). Catalysed by glucose-6-phosphate 1-dehydrogenase: TH3_05735.
Step 2: D-Glucono-1,5-lactone 6-phosphate <=> 6-Phospho-D-gluconate. D-Glucono-1,5-lactone 6-phosphate + H2O <=> 6-Phospho-D-gluconate (R02035, EC 3.1.1.31). Catalysed by 6-phosphogluconolactonase: TH3_05740.
Step 3: 6-Phospho-D-gluconate <=> 2-Dehydro-3-deoxy-6-phospho-D-gluconate. 6-Phospho-D-gluconate <=> 2-Dehydro-3-deoxy-6-phospho-D-gluconate + H2O (R02036, EC 4.2.1.12). Catalysed by phosphogluconate dehydratase: TH3_05745.
Step 4: 2-Dehydro-3-deoxy-6-phospho-D-gluconate <=> D-Glyceraldehyde 3-phosphate + Pyruvate (R05605, EC 4.1.2.14). Catalysed by 2-dehydro-3-deoxyphosphogluconate aldolase / (4S)-4-hydroxy-2-oxoglutarate aldolase: TH3_05755.

Ectoine degradation, ectoine => aspartate (module M00919, complete in this genome)
Step 1: Ectoine <=> N(alpha)-Acetyl-L-2,4-diaminobutyrate. Ectoine + H2O <=> N(alpha)-Acetyl-L-2,4-diaminobutyrate (R09800, EC 3.5.4.44). Catalysed by ectoine hydrolase: TH3_02590.
Step 2: N(alpha)-Acetyl-L-2,4-diaminobutyrate <=> L-2,4-Diaminobutanoate. N(alpha)-Acetyl-L-2,4-diaminobutyrate + H2O <=> L-2,4-Diaminobutanoate + Acetate (R09801, EC 3.5.1.125). Catalysed by N2-acetyl-L-2,4-diaminobutanoate deacetylase: TH3_02585.
Step 3: L-2,4-Diaminobutanoate <=> L-Aspartate 4-semialdehyde. Reaction R06977 (TH3_09850, TH3_02630, TH3_12770), as in step 3 of module M00033.
Step 4: L-Aspartate 4-semialdehyde <=> L-Aspartate. L-Aspartate 4-semialdehyde + NAD+ + H2O <=> L-Aspartate + NADH + H+ (R09805, EC 1.2.1.-). Catalysed by aspartate-semialdehyde dehydrogenase: TH3_02635.

Assimilatory nitrate reduction, nitrate => ammonia (module M00531, complete in this genome)
Step 1: Nitrate <=> Nitrite. Reaction R00798 (TH3_12870, TH3_16495, TH3_16500), as in step 1 of module M00529.
Step 2: Nitrite <=> Ammonia. Ammonia + 3 NAD+ + 2 H2O <=> Nitrite + 3 NADH + 3 H+ (R00787, EC 1.7.1.4). Catalysed by nitrite reductase [NAD(P)H] small subunit: TH3_12865; nitrite reductase [NAD(P)H] large subunit: TH3_12860. Alternatively: Ammonia + 3 NADP+ + 2 H2O <=> Nitrite + 3 NADPH + 3 H+ (R00789, EC 1.7.1.4). Catalysed by nitrite reductase [NAD(P)H] small subunit: TH3_12865; nitrite reductase [NAD(P)H] large subunit: TH3_12860.

Phosphate acetyltransferase-acetate kinase pathway, acetyl-CoA => acetate (module M00579, complete in this genome)
Step 1: Acetyl-CoA <=> Acetyl phosphate. Acetyl-CoA + Orthophosphate <=> CoA + Acetyl phosphate (R00230, EC 2.3.1.8). Catalysed by phosphate acetyltransferase: TH3_14385.
Step 2: Acetyl phosphate <=> Acetate. ATP + Acetate <=> ADP + Acetyl phosphate (R00315, EC 2.7.2.1). Catalysed by acetate kinase: TH3_14375.

CAM (Crassulacean acid metabolism), light (module M00169, complete in this genome)
Step 1: (S)-Malate <=> Pyruvate + CO2. (S)-Malate + NADP+ <=> Pyruvate + CO2 + NADPH + H+ (R00216, EC 1.1.1.40). Catalysed by malate dehydrogenase (oxaloacetate-decarboxylating)(NADP+): TH3_02735, TH3_19850.
Step 2: Pyruvate <=> Phosphoenolpyruvate. ATP + Pyruvate + Orthophosphate <=> AMP + Phosphoenolpyruvate + Diphosphate (R00206, EC 2.7.9.1). Catalysed by pyruvate, orthophosphate dikinase: TH3_15320.

Ethylmalonyl pathway (module M00373, partly present)
Step 1: Acetyl-CoA <=> Acetoacetyl-CoA. 2 Acetyl-CoA <=> CoA + Acetoacetyl-CoA (R00238, EC 2.3.1.16, 2.3.1.9). Catalysed by acetyl-CoA C-acetyltransferase: TH3_16740, TH3_18540; acetyl-CoA acyltransferase: TH3_19295.
Step 2: Acetoacetyl-CoA <=> (R)-3-Hydroxybutanoyl-CoA. (R)-3-Hydroxybutanoyl-CoA + NADP+ <=> Acetoacetyl-CoA + NADPH + H+ (R01977, EC 1.1.1.36). Catalysed by acetoacetyl-CoA reductase: TH3_14395, TH3_16735.
Step 3: (R)-3-Hydroxybutanoyl-CoA <=> Crotonoyl-CoA. (R)-3-Hydroxybutanoyl-CoA <=> Crotonoyl-CoA + H2O (R03027, EC 4.2.1.55). Catalysed by 3-hydroxybutyryl-CoA dehydratase: TH3_16910.
Step 4: Crotonoyl-CoA <=> (2S)-Ethylmalonyl-CoA. (2S)-Ethylmalonyl-CoA + NADP+ <=> Crotonoyl-CoA + CO2 + NADPH + H+ (R09291, EC 1.3.1.85). Catalysed by crotonyl-CoA carboxylase/reductase: TH3_17595.
Step 5: (2S)-Ethylmalonyl-CoA <=> (2R)-Ethylmalonyl-CoA (R09979, EC 5.1.99.1). Catalysed by methylmalonyl-CoA/ethylmalonyl-CoA epimerase: TH3_10550.
Step 6: (2R)-Ethylmalonyl-CoA <=> (2S)-Methylsuccinyl-CoA (R09292, EC 5.4.99.63). Catalysed by ethylmalonyl-CoA mutase: TH3_17590.
Step 7: (2S)-Methylsuccinyl-CoA <=> 2-Methylfumaryl-CoA. (2S)-Methylsuccinyl-CoA + Electron-transferring flavoprotein <=> 2-Methylfumaryl-CoA + Reduced electron-transferring flavoprotein (R09293, EC 1.3.8.12). Catalysed by (2S)-methylsuccinyl-CoA dehydrogenase: TH3_17600.
Step 8: 2-Methylfumaryl-CoA <=> L-erythro-3-Methylmalyl-CoA. L-erythro-3-Methylmalyl-CoA <=> 2-Methylfumaryl-CoA + H2O (R05076, EC 4.2.1.148). Catalysed by 2-methylfumaryl-CoA hydratase: TH3_18445.
Step 9: L-erythro-3-Methylmalyl-CoA <=> Propanoyl-CoA + Glyoxylate. Propanoyl-CoA + Glyoxylate <=> L-erythro-3-Methylmalyl-CoA (R00934, EC 4.1.3.24). Catalysed by malyl-CoA/(S)-citramalyl-CoA lyase: TH3_02680.
Step 10: Glyoxylate <=> L-Malyl-CoA. L-Malyl-CoA <=> Acetyl-CoA + Glyoxylate (R00473, EC 4.1.3.24). Catalysed by malyl-CoA/(S)-citramalyl-CoA lyase: TH3_02680.
Step 11: L-Malyl-CoA <=> (S)-Malate. Reaction R10612. No gene is listed for this step.
Step 12: From the product of step 9: Propanoyl-CoA <=> (S)-Methylmalonyl-CoA. ATP + Propanoyl-CoA + HCO3- <=> ADP + Orthophosphate + (S)-Methylmalonyl-CoA (R01859, EC 6.4.1.3). Catalysed by propionyl-CoA carboxylase alpha subunit: TH3_06220; propionyl-CoA carboxylase beta subunit: TH3_06215.
Step 13: (S)-Methylmalonyl-CoA <=> (R)-Methylmalonyl-CoA. (R)-Methylmalonyl-CoA <=> (S)-Methylmalonyl-CoA (R02765, EC 5.1.99.1). Catalysed by methylmalonyl-CoA/ethylmalonyl-CoA epimerase: TH3_10550.
Step 14: (R)-Methylmalonyl-CoA <=> Succinyl-CoA (R00833, EC 5.4.99.2). Catalysed by methylmalonyl-CoA mutase: TH3_18095, TH3_18100.

3-Hydroxypropionate bi-cycle (module M00376, partly present)
Step 1: Acetyl-CoA <=> Malonyl-CoA. ATP + Acetyl-CoA + HCO3- <=> ADP + Orthophosphate + Malonyl-CoA (R00742, EC 6.4.1.2). Catalysed by acetyl-CoA carboxylase, biotin carboxylase subunit: TH3_11995; acetyl-CoA carboxylase carboxyl transferase subunit alpha: TH3_02660; acetyl-CoA carboxylase carboxyl transferase subunit beta: TH3_19600; acetyl-CoA carboxylase biotin carboxyl carrier protein: TH3_11990.
Step 2: Malonyl-CoA <=> 3-Oxopropanoate. Reaction R00740. No gene is listed for this step.
Step 3: 3-Oxopropanoate <=> 3-Hydroxypropanoate. Reaction R09289. No gene is listed for this step.
Step 4: 3-Hydroxypropanoate <=> 3-Hydroxypropionyl-CoA. Reaction R09286. No gene is listed for this step.
Step 5: 3-Hydroxypropionyl-CoA <=> Propenoyl-CoA. 3-Hydroxypropionyl-CoA <=> Propenoyl-CoA + H2O (R03045, EC 4.2.1.17). Catalysed by enoyl-CoA hydratase: TH3_20885.
Step 6: Propenoyl-CoA <=> Propanoyl-CoA. Propanoyl-CoA + NADP+ <=> Propenoyl-CoA + NADPH + H+ (R00919, EC 1.3.1.-). Catalysed by acrylyl-CoA reductase (NADPH): TH3_15285.
Step 7: Propanoyl-CoA <=> (S)-Methylmalonyl-CoA. Reaction R01859 (TH3_06220, TH3_06215), as in step 12 of module M00373.
Step 8: (S)-Methylmalonyl-CoA <=> (R)-Methylmalonyl-CoA. Reaction R02765 (TH3_10550), as in step 13 of module M00373.
Step 9: (R)-Methylmalonyl-CoA <=> Succinyl-CoA. Reaction R00833 (TH3_18095, TH3_18100), as in step 14 of module M00373.
Step 10: Succinyl-CoA <=> Succinate. Reaction R00406. No gene is listed for this step.
Step 11: Succinate <=> Fumarate. Quinone + Succinate <=> Hydroquinone + Fumarate (R02164, EC 1.3.5.1). Catalysed by succinate dehydrogenase flavoprotein subunit: sdhA (TH3_18430); succinate dehydrogenase iron-sulfur subunit: TH3_18425; succinate dehydrogenase cytochrome b subunit: TH3_18440; succinate dehydrogenase membrane anchor subunit: TH3_18435.
Step 12: Fumarate <=> (S)-Malate. (S)-Malate <=> Fumarate + H2O (R01082, EC 4.2.1.2). Catalysed by fumarate hydratase, class I: TH3_05295; fumarate hydratase, class II: fumC (TH3_03210).
Step 13: (S)-Malate <=> L-Malyl-CoA. Reaction R00406. No gene is listed for this step.
Step 14: L-Malyl-CoA <=> Acetyl-CoA + Glyoxylate. Reaction R00473 (TH3_02680), as in step 10 of module M00373.
Step 15: From the product of step 6: Propanoyl-CoA <=> L-erythro-3-Methylmalyl-CoA. Reaction R00934 (TH3_02680), as in step 9 of module M00373.
Step 16: L-erythro-3-Methylmalyl-CoA <=> 2-Methylfumaryl-CoA. Reaction R05076 (TH3_18445), as in step 8 of module M00373.
Step 17: 2-Methylfumaryl-CoA <=> 3-Methylfumaryl-CoA. Reaction R09283. No gene is listed for this step.
Step 18: 3-Methylfumaryl-CoA <=> (3S)-Citramalyl-CoA. Reaction R09282. No gene is listed for this step.
Step 19: (3S)-Citramalyl-CoA <=> Acetyl-CoA + Pyruvate (R00237, EC 4.1.3.25). Catalysed by malyl-CoA/(S)-citramalyl-CoA lyase: TH3_02680.

Reductive pentose phosphate cycle (Calvin cycle) (module M00165, partly present)
Step 1: CO2 + D-Ribulose 1,5-bisphosphate <=> 3-Phospho-D-glycerate. Reaction R00024. No gene is listed for this step.
Step 2: 3-Phospho-D-glycerate <=> 3-Phospho-D-glyceroyl phosphate. ATP + 3-Phospho-D-glycerate <=> ADP + 3-Phospho-D-glyceroyl phosphate (R01512, EC 2.7.2.3). Catalysed by phosphoglycerate kinase: pgk (TH3_01775).
Step 3: 3-Phospho-D-glyceroyl phosphate <=> D-Glyceraldehyde 3-phosphate. D-Glyceraldehyde 3-phosphate + Orthophosphate + NAD+ <=> 3-Phospho-D-glyceroyl phosphate + NADH + H+ (R01061, EC 1.2.1.12). Catalysed by glyceraldehyde 3-phosphate dehydrogenase (phosphorylating): TH3_07085.
Step 4: D-Glyceraldehyde 3-phosphate <=> Glycerone phosphate (R01015, EC 5.3.1.1). Catalysed by triosephosphate isomerase (TIM): TH3_10355.
Step 5: D-Glyceraldehyde 3-phosphate + Glycerone phosphate <=> D-Fructose 1,6-bisphosphate. D-Fructose 1,6-bisphosphate <=> Glycerone phosphate + D-Glyceraldehyde 3-phosphate (R01068, EC 4.1.2.13). Catalysed by fructose-bisphosphate aldolase, class II: TH3_09600.
Step 6: D-Fructose 1,6-bisphosphate <=> D-Fructose 6-phosphate. D-Fructose 1,6-bisphosphate + H2O <=> D-Fructose 6-phosphate + Orthophosphate (R00762, EC 3.1.3.11). Catalysed by fructose-1,6-bisphosphatase II / sedoheptulose-1,7-bisphosphatase: glpX (TH3_08045).
Step 7: D-Fructose 6-phosphate + D-Glyceraldehyde 3-phosphate <=> D-Erythrose 4-phosphate + D-Xylulose 5-phosphate. Reaction R01067 (TH3_07090), as in step 1 of module M00007.
Step 8: D-Erythrose 4-phosphate + Glycerone phosphate <=> Sedoheptulose 1,7-bisphosphate. Sedoheptulose 1,7-bisphosphate <=> Glycerone phosphate + D-Erythrose 4-phosphate (R01829, EC 4.1.2.13). Catalysed by fructose-bisphosphate aldolase, class II: TH3_09600.
Step 9: From the product of step 7: D-Erythrose 4-phosphate + D-Fructose 6-phosphate <=> Sedoheptulose 7-phosphate + D-Glyceraldehyde 3-phosphate. Reaction R08575 (TH3_01390), as in step 2 of module M00007.
Step 10: From the product of step 8: Sedoheptulose 1,7-bisphosphate <=> Sedoheptulose 7-phosphate. Sedoheptulose 1,7-bisphosphate + H2O <=> Sedoheptulose 7-phosphate + Orthophosphate (R01845, EC 3.1.3.11, 3.1.3.37). Catalysed by fructose-1,6-bisphosphatase II / sedoheptulose-1,7-bisphosphatase: glpX.
Step 11: Sedoheptulose 7-phosphate + D-Glyceraldehyde 3-phosphate <=> D-Ribose 5-phosphate + D-Xylulose 5-phosphate. Reaction R01641 (TH3_07090), as in step 3 of module M00007.
Step 12: D-Ribose 5-phosphate <=> D-Ribulose 5-phosphate. Reaction R01056 (TH3_10025), as in step 5 of module M00007.
Step 13: From the product of step 11: D-Xylulose 5-phosphate <=> D-Ribulose 5-phosphate. Reaction R01529 (TH3_19180), as in step 4 of module M00007.
Step 14: D-Ribulose 5-phosphate <=> D-Ribulose 1,5-bisphosphate. Reaction R01523. No gene is listed for this step.

Pentose phosphate pathway (Pentose phosphate cycle) (module M00004, partly present)
Step 1: beta-D-Glucose 6-phosphate <=> D-Glucono-1,5-lactone 6-phosphate. Reaction R02736 (TH3_05735), as in step 1 of module M00008. Alternatively: beta-D-Glucose 6-phosphate + NAD+ <=> D-Glucono-1,5-lactone 6-phosphate + NADH + H+ (R10907, EC 1.1.1.363). Catalysed by glucose-6-phosphate 1-dehydrogenase: TH3_05735.
Step 2: D-Glucono-1,5-lactone 6-phosphate <=> 6-Phospho-D-gluconate. Reaction R02035 (TH3_05740), as in step 2 of module M00008.
Step 3: 6-Phospho-D-gluconate <=> D-Ribulose 5-phosphate. Reaction R01528 or R10221. No gene is listed for this step.
Step 4: D-Ribulose 5-phosphate <=> D-Xylulose 5-phosphate. Reaction R01529 (TH3_19180), as in step 4 of module M00007.
Step 5: From the product of step 3: D-Ribulose 5-phosphate <=> D-Ribose 5-phosphate. Reaction R01056 (TH3_10025), as in step 5 of module M00007.
Step 6: D-Ribose 5-phosphate + D-Xylulose 5-phosphate <=> Sedoheptulose 7-phosphate + D-Glyceraldehyde 3-phosphate. Reaction R01641 (TH3_07090), as in step 3 of module M00007.
Step 7: Sedoheptulose 7-phosphate + D-Glyceraldehyde 3-phosphate <=> D-Erythrose 4-phosphate + D-Fructose 6-phosphate. Reaction R08575 (TH3_01390), as in step 2 of module M00007.
Step 8: D-Erythrose 4-phosphate + D-Xylulose 5-phosphate <=> D-Fructose 6-phosphate + D-Glyceraldehyde 3-phosphate. Reaction R01067 (TH3_07090), as in step 1 of module M00007.
Step 9: D-Fructose 6-phosphate <=> alpha-D-Glucose 6-phosphate. alpha-D-Glucose 6-phosphate <=> D-Fructose 6-phosphate (R13199, EC 5.3.1.9). Catalysed by glucose-6-phosphate isomerase: TH3_10770.
Step 10: alpha-D-Glucose 6-phosphate <=> beta-D-Glucose 6-phosphate (R02739, EC 5.3.1.9). Catalysed by glucose-6-phosphate isomerase: TH3_10770.

Reductive citrate cycle (Arnon-Buchanan cycle) (module M00173, partly present)
Step 1: Acetyl-CoA <=> Pyruvate. Reaction R01196 or R10866. No gene is listed for this step.
Step 2: Pyruvate <=> Phosphoenolpyruvate. Reaction R00206 (TH3_15320), as in step 2 of module M00169.
Step 3: Phosphoenolpyruvate <=> Oxaloacetate. Reaction R00345. No gene is listed for this step.
- Alternative to steps 2-3: Pyruvate <=> Oxaloacetate. ATP + Pyruvate + HCO3- <=> ADP + Orthophosphate + Oxaloacetate (R00344, EC 6.4.1.1). Catalysed by pyruvate carboxylase: TH3_17895.
Step 4: Oxaloacetate <=> (S)-Malate. (S)-Malate + NAD+ <=> Oxaloacetate + NADH + H+ (R00342, EC 1.1.1.37). Catalysed by malate dehydrogenase: TH3_01305.
Step 5: (S)-Malate <=> Fumarate. Reaction R01082 (TH3_05295, fumC), as in step 12 of module M00376.
Step 6: Fumarate <=> Succinate. Reaction R02164 (sdhA, TH3_18425, TH3_18440, TH3_18435), as in step 11 of module M00376.
Step 7: Succinate <=> Succinyl-CoA. ATP + Succinate + CoA <=> ADP + Orthophosphate + Succinyl-CoA (R00405, EC 6.2.1.5). Catalysed by succinyl-CoA synthetase alpha subunit: TH3_01295; succinyl-CoA synthetase beta subunit: TH3_01300.
Step 8: Succinyl-CoA <=> 2-Oxoglutarate. Reaction R01197. No gene is listed for this step.
Step 9: 2-Oxoglutarate <=> Isocitrate. Isocitrate + NADP+ <=> 2-Oxoglutarate + CO2 + NADPH + H+ (R00267, EC 1.1.1.42). Catalysed by isocitrate dehydrogenase: TH3_04170.
Step 10: Isocitrate <=> cis-Aconitate. Isocitrate <=> cis-Aconitate + H2O (R01900, EC 4.2.1.3). Catalysed by aconitate hydratase: TH3_17195.
Step 11: cis-Aconitate <=> Citrate. Citrate <=> cis-Aconitate + H2O (R01325, EC 4.2.1.3). Catalysed by aconitate hydratase: TH3_17195.
Step 12: Citrate <=> (3S)-Citryl-CoA. Reaction R01322. No gene is listed for this step.
Step 13: (3S)-Citryl-CoA <=> Oxaloacetate + Acetyl-CoA. Reaction R00354. No gene is listed for this step.

Formaldehyde assimilation, serine pathway (module M00346, partly present)
Step 1: Glycine <=> L-Serine. 5,10-Methylenetetrahydrofolate + Glycine + H2O <=> Tetrahydrofolate + L-Serine (R00945, EC 2.1.2.1). Catalysed by glycine hydroxymethyltransferase: TH3_10020.
Step 2: L-Serine <=> Hydroxypyruvate. Reaction R00588. No gene is listed for this step.
Step 3: Hydroxypyruvate <=> D-Glycerate. D-Glycerate + NAD+ <=> Hydroxypyruvate + NADH + H+ (R01388, EC 1.1.1.26, 1.1.1.81). Catalysed by glyoxylate reductase: TH3_02765; glyoxylate/hydroxypyruvate reductase: TH3_20195.
Step 4: D-Glycerate <=> 2-Phospho-D-glycerate. D-Glycerate + ATP <=> 2-Phospho-D-glycerate + ADP (R08572, EC 2.7.1.165). Catalysed by glycerate 2-kinase: TH3_06970.
Step 5: 2-Phospho-D-glycerate <=> Phosphoenolpyruvate. 2-Phospho-D-glycerate <=> Phosphoenolpyruvate + H2O (R00658, EC 4.2.1.11). Catalysed by enolase 1/2/3: TH3_10335.
Step 6: Phosphoenolpyruvate <=> Oxaloacetate. Reaction R00345. No gene is listed for this step.
Step 7: Oxaloacetate <=> (S)-Malate. Reaction R00342 (TH3_01305), as in step 4 of module M00173.
Step 8: (S)-Malate <=> L-Malyl-CoA. Reaction R01256. No gene is listed for this step.
Step 9: L-Malyl-CoA <=> Glyoxylate. Reaction R00473 (TH3_02680), as in step 10 of module M00373.
Step 10: Glyoxylate <=> Glycine. Reaction R00588. No gene is listed for this step.

Assimilatory sulfate reduction, sulfate => H2S (module M00176, partly present)
Step 1: Sulfate <=> Adenylyl sulfate. ATP + Sulfate <=> Diphosphate + Adenylyl sulfate (R00529, EC 2.7.7.4). Catalysed by bifunctional enzyme CysN/CysC: TH3_12785; sulfate adenylyltransferase subunit 2: TH3_12780.
Step 2: Adenylyl sulfate <=> 3'-Phosphoadenylyl sulfate. ATP + Adenylyl sulfate <=> ADP + 3'-Phosphoadenylyl sulfate (R00509, EC 2.7.1.25). Catalysed by bifunctional enzyme CysN/CysC: TH3_12785.
Step 3: 3'-Phosphoadenylyl sulfate <=> Sulfite. Thioredoxin + 3'-Phosphoadenylyl sulfate <=> Thioredoxin disulfide + Sulfite + Adenosine 3',5'-bisphosphate (R02021, EC 1.8.4.8). Catalysed by phosphoadenosine phosphosulfate reductase: TH3_03330.
Step 4: Sulfite <=> Hydrogen sulfide. Hydrogen sulfide + 3 NADP+ + 3 H2O <=> Sulfite + 3 NADPH + 3 H+ (R00858, EC 1.8.1.2). Catalysed by sulfite reductase (NADPH) hemoprotein beta-component: TH3_12195.

Further reactions
- Crotonoyl-CoA <=> (S)-3-Hydroxybutanoyl-CoA. (S)-3-Hydroxybutanoyl-CoA <=> Crotonoyl-CoA + H2O (R03026, EC 4.2.1.17). Catalysed by enoyl-CoA hydratase: TH3_20885.
- (S)-3-Hydroxybutanoyl-CoA <=> Acetoacetyl-CoA. (S)-3-Hydroxybutanoyl-CoA + NAD+ <=> Acetoacetyl-CoA + NADH + H+ (R01975, EC 1.1.1.35). Catalysed by 3-hydroxyacyl-CoA dehydrogenase: TH3_14070, TH3_19300.
- 2-Hydroxy-2,4-pentadienoate <=> 4-Hydroxy-2-oxopentanoate. 2-Hydroxy-2,4-pentadienoate + H2O <=> 4-Hydroxy-2-oxopentanoate (R02601, EC 4.2.1.80). Catalysed by 2-keto-4-pentenoate hydratase: TH3_13610.
- 4-Hydroxy-2-oxopentanoate <=> Pyruvate + Acetaldehyde. Acetaldehyde + Pyruvate <=> 4-Hydroxy-2-oxopentanoate (R00750, EC 4.1.3.39). Catalysed by 4-hydroxy-2-oxovalerate/4-hydroxy-2-oxohexanoate aldolase: TH3_21418.
- Acetaldehyde <=> Acetyl-CoA. Acetaldehyde + CoA + NAD+ <=> Acetyl-CoA + NADH + H+ (R00228, EC 1.2.1.10). Catalysed by acetaldehyde/propanal dehydrogenase: TH3_21413.
- 4-Hydroxy-2-oxohexanoic acid <=> Pyruvate + Propanal. Propanal + Pyruvate <=> 4-Hydroxy-2-oxohexanoic acid (R05298, EC 4.1.3.43). Catalysed by 4-hydroxy-2-oxovalerate/4-hydroxy-2-oxohexanoate aldolase: TH3_21418.
- Propanal <=> Propanoyl-CoA. Propanal + NAD+ + CoA <=> Propanoyl-CoA + NADH + H+ (R09097, EC 1.2.1.87). Catalysed by acetaldehyde/propanal dehydrogenase: TH3_21413.
- Oxaloacetate + Acetyl-CoA <=> Citrate. Citrate + CoA <=> Acetyl-CoA + H2O + Oxaloacetate (R00351, EC 2.3.3.1). Catalysed by citrate synthase: TH3_08255, TH3_10430, TH3_19505.
- Isocitrate <=> Oxalosuccinate. Isocitrate + NADP+ <=> Oxalosuccinate + NADPH + H+ (R01899, EC 1.1.1.42). Catalysed by isocitrate dehydrogenase: TH3_04170.
- Oxalosuccinate <=> 2-Oxoglutarate. Oxalosuccinate <=> 2-Oxoglutarate + CO2 (R00268, EC 1.1.1.42). Catalysed by isocitrate dehydrogenase: TH3_04170.
- 2-Oxoglutarate <=> L-Glutamate. L-Glutamate + NADP+ + H2O <=> 2-Oxoglutarate + Ammonia + NADPH + H+ (R00248, EC 1.4.1.13). Catalysed by glutamate synthase (NADPH) large chain: TH3_17955; glutamate synthase (NADPH) small chain: TH3_17960.
- 5-Oxopentanoate <=> Glutarate. 5-Oxopentanoate + NAD+ + H2O <=> Glutarate + NADH + H+ (R02401, EC 1.2.1.20). Catalysed by succinate-semialdehyde dehydrogenase / glutarate-semialdehyde dehydrogenase: TH3_02225, gabD (TH3_05675), TH3_13330.
- Glutarate <=> Glutaryl-CoA. Glutarate + Succinyl-CoA <=> Glutaryl-CoA + Succinate (R13035, EC 2.8.3.-). Catalysed by glutaryl-CoA transferase: TH3_16995.
- Glutaryl-CoA <=> Crotonoyl-CoA. Glutaryl-CoA + Electron-transferring flavoprotein <=> Crotonoyl-CoA + Reduced electron-transferring flavoprotein + CO2 (R02488, EC 1.3.8.6). Catalysed by glutaryl-CoA dehydrogenase: TH3_17000.
- L-2-Aminoadipate 6-semialdehyde <=> L-2-Aminoadipate (R13037). Catalysed by L-aminoadipate-semialdehyde dehydrogenase: TH3_19220.
- L-2-Aminoadipate <=> 2-Oxoadipate. L-2-Aminoadipate + 2-Oxoglutarate <=> 2-Oxoadipate + L-Glutamate (R01939, EC 2.6.1.39). Catalysed by 2-aminoadipate transaminase: TH3_19225.
- 2-(1,2-Epoxy-1,2-dihydrophenyl)acetyl-CoA <=> 2-Oxepin-2(3H)-ylideneacetyl-CoA (R09837, EC 5.3.3.18). Catalysed by 2-(1,2-epoxy-1,2-dihydrophenyl)acetyl-CoA isomerase: TH3_19315.
- 3-Oxo-5,6-dehydrosuberyl-CoA <=> 5-Carboxy-2-pentenoyl-CoA. 3-Oxo-5,6-dehydrosuberyl-CoA + CoA <=> 5-Carboxy-2-pentenoyl-CoA + Acetyl-CoA (R09839, EC 2.3.1.223). Catalysed by 2-(1,2-epoxy-1,2-dihydrophenyl)acetyl-CoA isomerase: TH3_19315.
- 5-Carboxy-2-pentenoyl-CoA <=> (3S)-3-Hydroxyadipyl-CoA. 5-Carboxy-2-pentenoyl-CoA + H2O <=> (3S)-3-Hydroxyadipyl-CoA (R06942, EC 4.2.1.17). Catalysed by enoyl-CoA hydratase: TH3_20885.
- (3S)-3-Hydroxyadipyl-CoA <=> 3-Oxoadipyl-CoA. (3S)-3-Hydroxyadipyl-CoA + NAD+ <=> 3-Oxoadipyl-CoA + NADH + H+ (R06941, EC 1.1.1.157). Catalysed by 3-hydroxybutyryl-CoA dehydrogenase: TH3_17670.
- 3-Oxoadipyl-CoA <=> Succinyl-CoA. Succinyl-CoA + Acetyl-CoA <=> CoA + 3-Oxoadipyl-CoA (R00829, EC 2.3.1.16, 2.3.1.174). Catalysed by acetyl-CoA acyltransferase: TH3_19295; 3-oxoadipyl-CoA thiolase: TH3_11045.
- Acetate <=> Acetyl-CoA. ATP + Acetate + CoA <=> AMP + Diphosphate + Acetyl-CoA (R00235, EC 6.2.1.1). Catalysed by acetyl-CoA synthetase: TH3_00255, TH3_18865.
- 10-Formyltetrahydrofolate <=> 5,10-Methenyltetrahydrofolate. 5,10-Methenyltetrahydrofolate + H2O <=> 10-Formyltetrahydrofolate + H+ (R01655, EC 3.5.4.9). Catalysed by methylenetetrahydrofolate dehydrogenase (NADP+) / methenyltetrahydrofolate cyclohydrolase: TH3_01555.
- 5,10-Methenyltetrahydrofolate <=> 5,10-Methylenetetrahydrofolate. 5,10-Methylenetetrahydrofolate + NADP+ <=> 5,10-Methenyltetrahydrofolate + NADPH (R01220, EC 1.5.1.5). Catalysed by methylenetetrahydrofolate dehydrogenase (NADP+) / methenyltetrahydrofolate cyclohydrolase: TH3_01555.
- 5,10-Methylenetetrahydrofolate <=> 5-Methyltetrahydrofolate. 5-Methyltetrahydrofolate + NAD+ <=> 5,10-Methylenetetrahydrofolate + NADH + H+ (R07168, EC 1.5.1.54). Catalysed by methylenetetrahydrofolate reductase (NADH): TH3_16045.
- Maleic acid <=> Fumarate (R01087, EC 5.2.1.1). Catalysed by maleate isomerase: TH3_02605.
- (2R)-3-Sulfolactate <=> 3-Sulfopyruvate. (2R)-3-Sulfolactate + NAD+ <=> 3-Sulfopyruvate + NADH + H+ (R07136, EC 1.1.1.37). Catalysed by malate dehydrogenase: TH3_01305.
- 5-Carboxymethyl-2-hydroxymuconate <=> 5-Carboxy-2-oxohept-3-enedioate (R04379, EC 5.3.3.10). Catalysed by 5-carboxymethyl-2-hydroxymuconate isomerase: TH3_00365.
- 2-Dehydro-3-deoxy-D-gluconate <=> 2-Dehydro-3-deoxy-6-phospho-D-gluconate. ATP + 2-Dehydro-3-deoxy-D-gluconate <=> ADP + 2-Dehydro-3-deoxy-6-phospho-D-gluconate (R01541, EC 2.7.1.45). Catalysed by 2-dehydro-3-deoxygluconokinase: TH3_10985.
- 3-Oxopropanoate <=> Acetyl-CoA. 3-Oxopropanoate + CoA + NAD+ <=> Acetyl-CoA + CO2 + NADH + H+ (R00705, EC 1.2.1.18, 1.2.1.27). Catalysed by malonate-semialdehyde dehydrogenase (acetylating) / methylmalonate-semialdehyde dehydrogenase: TH3_13800.
- 3-Oxopropanoate <=> Acetyl-CoA. 3-Oxopropanoate + CoA + NADP+ <=> Acetyl-CoA + CO2 + NADPH + H+ (R00706, EC 1.2.1.18). Catalysed by malonate-semialdehyde dehydrogenase (acetylating) / methylmalonate-semialdehyde dehydrogenase: TH3_13800.
- D-Fructose 6-phosphate <=> D-Fructose 1,6-bisphosphate. ATP + D-Fructose 6-phosphate <=> ADP + D-Fructose 1,6-bisphosphate (R00756, EC 2.7.1.11). Catalysed by ATP-dependent phosphofructokinase / diphosphate-dependent phosphofructokinase: TH3_14620.
- Oxaloacetate <=> Phosphoenolpyruvate. ATP + Oxaloacetate <=> ADP + Phosphoenolpyruvate + CO2 (R00341, EC 4.1.1.49). Catalysed by phosphoenolpyruvate carboxykinase (ATP): TH3_00565.
- 2-Oxo-2,3-dihydrofuran-5-acetate <=> 3-Oxoadipate. 2-Oxo-2,3-dihydrofuran-5-acetate + H2O <=> 3-Oxoadipate (R02991, EC 3.1.1.24). Catalysed by 3-oxoadipate enol-lactonase: TH3_11075.
- 3-(Methylthio)propanoyl-CoA <=> 3-(Methylthio)acryloyl-CoA. 3-(Methylthio)propanoyl-CoA + Acceptor <=> 3-(Methylthio)acryloyl-CoA + Reduced acceptor (R11130, EC 1.3.99.41). Catalysed by 3-(methylsulfanyl)propanoyl-CoA dehydrogenase: TH3_12235, TH3_19305.
- (Z)-But-2-ene-1,2,3-tricarboxylate <=> (2S,3R)-3-Hydroxybutane-1,2,3-tricarboxylate. (2S,3R)-3-Hydroxybutane-1,2,3-tricarboxylate <=> (Z)-But-2-ene-1,2,3-tricarboxylate + H2O (R04425, EC 4.2.1.99). Catalysed by aconitate hydratase A / 2-methylisocitrate dehydratase: TH3_17195.
- Acetaldehyde <=> Acetate. Acetaldehyde + NAD+ + H2O <=> Acetate + NADH + H+ (R00710, EC 1.2.1.3). Catalysed by aldehyde dehydrogenase (NAD+): TH3_10130, TH3_17320.
- Acetaldehyde <=> Acetate. Acetaldehyde + NADP+ + H2O <=> Acetate + NADPH + H+ (R00711, EC 1.2.1.-). Catalysed by aldehyde dehydrogenase: TH3_12700.
- Glycolate <=> Glyoxylate. Glycolate + NADP+ <=> Glyoxylate + NADPH + H+ (R00465, EC 1.1.1.79). Catalysed by glyoxylate/hydroxypyruvate reductase: TH3_20195.
- Glycolate <=> Glyoxylate. Glycolate + Oxygen <=> Glyoxylate + Hydrogen peroxide (R00475, EC 1.1.3.15). Catalysed by glycolate dehydrogenase FAD-linked subunit: TH3_17890; glycolate dehydrogenase FAD-binding subunit: TH3_17885; glycolate dehydrogenase iron-sulfur subunit: TH3_17880.
- Glycolate <=> Glyoxylate. Glycolate + Acceptor <=> Glyoxylate + Reduced acceptor (R00476, EC 1.1.99.14). Catalysed by glycolate dehydrogenase FAD-linked subunit: TH3_17890; glycolate dehydrogenase FAD-binding subunit: TH3_17885; glycolate dehydrogenase iron-sulfur subunit: TH3_17880.
- Glycolate <=> Glyoxylate. Glycolate + NAD+ <=> Glyoxylate + NADH + H+ (R00717, EC 1.1.1.26). Catalysed by glyoxylate reductase: TH3_02765.
- Fumarate + Acetoacetate <=> 4-Fumarylacetoacetate. Acetoacetate + Fumarate <=> 4-Fumarylacetoacetate + H2O (R01364, EC 3.7.1.2). Catalysed by fumarylacetoacetate (FAA) hydrolase: TH3_02445.
- (S)-Malate <=> Glyoxylate. (S)-Malate + CoA <=> Acetyl-CoA + H2O + Glyoxylate (R00472, EC 2.3.3.9). Catalysed by malate synthase: TH3_01125.
- Pyruvate <=> Phosphoenolpyruvate. ATP + Pyruvate <=> ADP + Phosphoenolpyruvate (R00200, EC 2.7.1.40). Catalysed by pyruvate kinase: TH3_07860.
